# Microbial metabolism in diverse environments - Azospirillum sp. TSH100 (part 3 of 3)
KEGG pathway azs01120
Organism: Azospirillum sp. TSH100 (Prokaryotes > Bacteria > Alphaproteobacteria > Azospirillum)
The steps and any description are KEGG's general ones. This genome's genes are matched to them by orthology.

Further reactions:
  beta-D-Glucose <=> D-Glucono-1,5-lactone. beta-D-Glucose + NADP+ <=> D-Glucono-1,5-lactone + NADPH + H+ (R01521, EC 1.1.1.47). Catalysed by glucose 1-dehydrogenase: E6C72_25380.
  beta-D-Glucose <=> beta-D-Glucose 6-phosphate. ATP + beta-D-Glucose <=> ADP + beta-D-Glucose 6-phosphate (R01600, EC 2.7.1.2). Catalysed by glucokinase: E6C72_03195.
  alpha-D-Glucose <=> alpha-D-Glucose 6-phosphate. ATP + alpha-D-Glucose <=> ADP + alpha-D-Glucose 6-phosphate (R01786, EC 2.7.1.2). Catalysed by glucokinase: E6C72_03195.
  Butanal <=> Butanoyl-CoA. Butanal + CoA + NAD+ <=> Butanoyl-CoA + NADH + H+ (R01172, EC 1.2.1.10). Catalysed by acetaldehyde dehydrogenase / alcohol dehydrogenase: adhE.
  Butanoyl-CoA <=> Crotonoyl-CoA. Butanoyl-CoA + FAD <=> FADH2 + Crotonoyl-CoA (R01175, EC 1.3.8.1). Catalysed by butyryl-CoA dehydrogenase: E6C72_14295.
  myo-Inositol <=> 2,4,6/3,5-Pentahydroxycyclohexanone. myo-Inositol + NAD+ <=> 2,4,6/3,5-Pentahydroxycyclohexanone + NADH + H+ (R01183, EC 1.1.1.18). Catalysed by myo-inositol 2-dehydrogenase / D-chiro-inositol 1-dehydrogenase: E6C72_13850.
  2,4,6/3,5-Pentahydroxycyclohexanone <=> 3D-3,5/4-Trihydroxycyclohexane-1,2-dione. 2,4,6/3,5-Pentahydroxycyclohexanone <=> 3D-3,5/4-Trihydroxycyclohexane-1,2-dione + H2O (R02782, EC 4.2.1.44). Catalysed by inosose dehydratase: iolE (E6C72_13825).
  3D-3,5/4-Trihydroxycyclohexane-1,2-dione <=> 5-Deoxy-D-glucuronate. 3D-3,5/4-Trihydroxycyclohexane-1,2-dione + H2O <=> 5-Deoxy-D-glucuronate (R08603, EC 3.7.1.22). Catalysed by 3D-(3,5/4)-trihydroxycyclohexane-1,2-dione acylhydrolase (decyclizing): iolD (E6C72_13830).
  5-Deoxy-D-glucuronate <=> 2-Deoxy-5-keto-D-gluconic acid (R08503, EC 5.3.1.30). Catalysed by 5-deoxy-glucuronate isomerase: iolB (E6C72_13800).
  2-Deoxy-5-keto-D-gluconic acid <=> 2-Deoxy-5-keto-D-gluconic acid 6-phosphate. 2-Deoxy-5-keto-D-gluconic acid + ATP <=> 2-Deoxy-5-keto-D-gluconic acid 6-phosphate + ADP (R05661, EC 2.7.1.92). Catalysed by 5-dehydro-2-deoxygluconokinase: iolC (E6C72_13835).
  Benzoyl phosphate <=> Benzoate. Benzoyl phosphate + H2O <=> Benzoate + Orthophosphate (R01421, EC 3.6.1.7). Catalysed by acylphosphatase: E6C72_02725.
  D-Glucuronate <=> D-Fructuronate (R01482, EC 5.3.1.12). Catalysed by glucuronate isomerase: uxaC.
  Pyridoxine <=> Pyridoxal. Pyridoxine + NADP+ <=> Pyridoxal + NADPH + H+ (R01708, EC 1.1.1.65). Catalysed by pyridoxine 4-dehydrogenase: E6C72_23915.
  Pyridoxamine <=> Pyridoxal. Pyridoxamine + H2O + Oxygen <=> Pyridoxal + Ammonia + Hydrogen peroxide (R01710, EC 1.4.3.5). Catalysed by pyridoxamine 5'-phosphate oxidase: pdxH (E6C72_08475).
  Pyridoxine <=> Pyridoxal. Pyridoxine + Oxygen <=> Pyridoxal + Hydrogen peroxide (R01711, EC 1.4.3.5). Catalysed by pyridoxamine 5'-phosphate oxidase: pdxH.
  L-Homoserine <=> O-Phospho-L-homoserine. ATP + L-Homoserine <=> ADP + O-Phospho-L-homoserine (R01771, EC 2.7.1.39). Catalysed by homoserine kinase type II: E6C72_10860.
  O-Phospho-L-homoserine <=> L-Threonine. O-Phospho-L-homoserine + H2O <=> L-Threonine + Orthophosphate (R01466, EC 4.2.3.1). Catalysed by threonine synthase: E6C72_08255, E6C72_16095.
  L-Threonine <=> Glycine. L-Threonine <=> Glycine + Acetaldehyde (R00751, EC 4.1.2.48). Catalysed by threonine aldolase: E6C72_25450.
  L-Homoserine <=> L-Aspartate 4-semialdehyde. L-Homoserine + NAD+ <=> L-Aspartate 4-semialdehyde + NADH + H+ (R01773, EC 1.1.1.3). Catalysed by homoserine dehydrogenase: E6C72_08930.
  L-Homoserine <=> L-Aspartate 4-semialdehyde. L-Homoserine + NADP+ <=> L-Aspartate 4-semialdehyde + NADPH + H+ (R01775, EC 1.1.1.3). Catalysed by homoserine dehydrogenase: E6C72_08930.
  L-Homoserine <=> O-Succinyl-L-homoserine. Succinyl-CoA + L-Homoserine <=> CoA + O-Succinyl-L-homoserine (R01777, EC 2.3.1.46). Catalysed by homoserine O-acetyltransferase/O-succinyltransferase: E6C72_16875, E6C72_17605.
  L-Rhamnose <=> L-Rhamnulose (R02437, EC 5.3.1.14). Catalysed by L-rhamnose isomerase / sugar isomerase: rhaI (E6C72_14515).
  (S)-Lactate <=> Pyruvate. (S)-Lactate + NAD+ <=> Pyruvate + NADH + H+ (R00703, EC 1.1.1.27). Catalysed by L-lactate dehydrogenase: E6C72_05205.
  D-Mannonate <=> D-Fructuronate. D-Mannonate + NAD+ <=> D-Fructuronate + NADH + H+ (R02454, EC 1.1.1.57). Catalysed by fructuronate reductase: E6C72_14070, E6C72_29635.
  N-Succinyl-LL-2,6-diaminoheptanedioate <=> LL-2,6-Diaminoheptanedioate. N-Succinyl-LL-2,6-diaminoheptanedioate + H2O <=> Succinate + LL-2,6-Diaminoheptanedioate (R02734, EC 3.5.1.18). Catalysed by succinyl-diaminopimelate desuccinylase: dapE (E6C72_06485), E6C72_16230, E6C72_29950.
  LL-2,6-Diaminoheptanedioate <=> meso-2,6-Diaminoheptanedioate (R02735, EC 5.1.1.7). Catalysed by diaminopimelate epimerase: E6C72_07905.
  meso-2,6-Diaminoheptanedioate <=> L-Lysine. meso-2,6-Diaminoheptanedioate <=> L-Lysine + CO2 (R00451, EC 4.1.1.20). Catalysed by diaminopimelate decarboxylase: lysA (E6C72_28050).
  Vanillate <=> 3,4-Dihydroxybenzoate. Vanillate + Oxygen + NADH + H+ <=> 3,4-Dihydroxybenzoate + NAD+ + H2O + Formaldehyde (R05274, EC 1.14.13.82). Catalysed by vanillate monooxygenase: E6C72_25000; vanillate monooxygenase ferredoxin subunit: E6C72_20340, E6C72_24990.
  L-Fuculose 1-phosphate <=> (S)-Lactaldehyde + Glycerone phosphate. L-Fuculose 1-phosphate <=> Glycerone phosphate + (S)-Lactaldehyde (R02262, EC 4.1.2.17). Catalysed by L-fuculose-phosphate aldolase: E6C72_07670.
  D-Fructose <=> D-Fructose 1-phosphate. Protein N(pi)-phospho-L-histidine + D-Fructose <=> Protein histidine + D-Fructose 1-phosphate (R03232, EC 2.7.1.202). Catalysed by fructose PTS system EIIBC or EIIC component: E6C72_21170.
  2-Carboxy-2,5-dihydro-5-oxofuran-2-acetate <=> 3-Carboxy-cis,cis-muconate (R03307, EC 5.5.1.2). Catalysed by 3-carboxy-cis,cis-muconate cycloisomerase: E6C72_26040.
  2-Carboxy-2,5-dihydro-5-oxofuran-2-acetate <=> 2-Oxo-2,3-dihydrofuran-5-acetate. 2-Carboxy-2,5-dihydro-5-oxofuran-2-acetate <=> 2-Oxo-2,3-dihydrofuran-5-acetate + CO2 (R03470, EC 4.1.1.44). Catalysed by 4-carboxymuconolactone decarboxylase: E6C72_17955, pcaC (E6C72_26045).
  D-Allose 6-phosphate <=> D-Allulose 6-phosphate (R09030, EC 5.3.1.6). Catalysed by ribose 5-phosphate isomerase B: rpiB.
  3-Hydroxy-3-(4-methylpent-3-en-1-yl)glutaryl-CoA <=> 7-Methyl-3-oxo-6-octenoyl-CoA. 3-Hydroxy-3-(4-methylpent-3-en-1-yl)glutaryl-CoA <=> 7-Methyl-3-oxo-6-octenoyl-CoA + Acetate (R08090, EC 4.1.3.4). Catalysed by hydroxymethylglutaryl-CoA lyase: E6C72_14275, E6C72_15925.
  7-Methyl-3-oxo-6-octenoyl-CoA <=> 5-Methylhex-4-enoyl-CoA + Acetyl-CoA. 7-Methyl-3-oxo-6-octenoyl-CoA + CoA <=> 5-Methylhex-4-enoyl-CoA + Acetyl-CoA (R08091, EC 2.3.1.16). Catalysed by acetyl-CoA acyltransferase: E6C72_19575.
  (2E)-5-Methylhexa-2,4-dienoyl-CoA <=> 3-Hydroxy-5-methylhex-4-enoyl-CoA. (2E)-5-Methylhexa-2,4-dienoyl-CoA + H2O <=> 3-Hydroxy-5-methylhex-4-enoyl-CoA (R08093, EC 4.2.1.17). Catalysed by enoyl-CoA hydratase: E6C72_05295.
  5-Methyl-3-oxo-4-hexenoyl-CoA <=> 3-Methylcrotonyl-CoA. 5-Methyl-3-oxo-4-hexenoyl-CoA + CoA <=> 3-Methylcrotonyl-CoA + Acetyl-CoA (R08095, EC 2.3.1.16). Catalysed by acetyl-CoA acyltransferase: E6C72_19575.
  2-Aminoethylphosphonate <=> Phosphonoacetaldehyde. 2-Aminoethylphosphonate + Pyruvate <=> Phosphonoacetaldehyde + L-Alanine (R04152, EC 2.6.1.37). Catalysed by 2-aminoethylphosphonate-pyruvate transaminase: E6C72_13605.
  O-Phospho-L-serine <=> 3-Phosphonooxypyruvate. O-Phospho-L-serine + 2-Oxoglutarate <=> 3-Phosphonooxypyruvate + L-Glutamate (R04173, EC 2.6.1.52). Catalysed by phosphoserine aminotransferase: E6C72_18830.
  2,3,4,5-Tetrahydrodipicolinate <=> (2S,4S)-4-Hydroxy-2,3,4,5-tetrahydrodipicolinate. 2,3,4,5-Tetrahydrodipicolinate + NAD+ + H2O <=> (2S,4S)-4-Hydroxy-2,3,4,5-tetrahydrodipicolinate + NADH + H+ (R04198, EC 1.17.1.8). Catalysed by 4-hydroxy-tetrahydrodipicolinate reductase: E6C72_26435.
  2,3,4,5-Tetrahydrodipicolinate <=> (2S,4S)-4-Hydroxy-2,3,4,5-tetrahydrodipicolinate. 2,3,4,5-Tetrahydrodipicolinate + NADP+ + H2O <=> (2S,4S)-4-Hydroxy-2,3,4,5-tetrahydrodipicolinate + NADPH + H+ (R04199, EC 1.17.1.8). Catalysed by 4-hydroxy-tetrahydrodipicolinate reductase: E6C72_26435.
  3-Chloro-cis,cis-muconate <=> Protoanemonin. 3-Chloro-cis,cis-muconate <=> Protoanemonin + Hydrochloric acid + CO2 (R05390, EC 5.5.1.1). Catalysed by muconate cycloisomerase: E6C72_15500, E6C72_25325.
  Protoanemonin <=> cis-Acetylacrylate. Protoanemonin + H2O <=> cis-Acetylacrylate (R05510, EC 3.1.1.45). Catalysed by carboxymethylenebutenolidase: E6C72_00565, E6C72_10085, E6C72_18720.
  2,3,4,5-Tetrahydrodipicolinate <=> N-Succinyl-2-L-amino-6-oxoheptanedioate. Succinyl-CoA + 2,3,4,5-Tetrahydrodipicolinate + H2O <=> CoA + N-Succinyl-2-L-amino-6-oxoheptanedioate (R04365, EC 2.3.1.117). Catalysed by 2,3,4,5-tetrahydropyridine-2,6-dicarboxylate N-succinyltransferase: dapD (E6C72_06490).
  N-Succinyl-LL-2,6-diaminoheptanedioate <=> N-Succinyl-2-L-amino-6-oxoheptanedioate. N-Succinyl-LL-2,6-diaminoheptanedioate + 2-Oxoglutarate <=> N-Succinyl-2-L-amino-6-oxoheptanedioate + L-Glutamate (R04475, EC 2.6.1.17). Catalysed by acetylornithine/N-succinyldiaminopimelate aminotransferase: E6C72_02855; N-succinyldiaminopimelate aminotransferase: E6C72_19550.
  4-Carboxy-4-hydroxy-2-oxoadipate <=> (1E,3E)-4-Hydroxybuta-1,3-diene-1,2,4-tricarboxylate. 4-Carboxy-4-hydroxy-2-oxoadipate <=> (1E)-4-Oxobut-1-ene-1,2,4-tricarboxylate + H2O (R04478, EC 4.2.1.83). Catalysed by 4-oxalmesaconate hydratase: E6C72_16030.
  (1E,3E)-4-Hydroxybuta-1,3-diene-1,2,4-tricarboxylate <=> (1E)-4-Oxobut-1-ene-1,2,4-tricarboxylate. (1E)-4-Oxobut-1-ene-1,2,4-tricarboxylate <=> (1E,3E)-4-Hydroxybuta-1,3-diene-1,2,4-tricarboxylate (R07839, EC 5.3.2.8). Catalysed by 4-oxalomesaconate tautomerase: E6C72_16015.
  cis-4-Carboxymethylenebut-2-en-4-olide <=> 2-Maleylacetate. cis-4-Carboxymethylenebut-2-en-4-olide + H2O <=> 2-Maleylacetate (R03893, EC 3.1.1.45). Catalysed by carboxymethylenebutenolidase: E6C72_00565, E6C72_10085, E6C72_18720.
  Ethanol <=> Acetaldehyde. Ethanol + 2 Ferricytochrome c <=> 2 Ferrocytochrome c + Acetaldehyde + 2 H+ (R05198, EC 1.1.2.8). Catalysed by alcohol dehydrogenase (cytochrome c): E6C72_17530.
  2-Chloroethanol <=> Chloroacetaldehyde. 2-Chloroethanol + 2 Ferricytochrome c <=> Chloroacetaldehyde + 2 Ferrocytochrome c + 2 H+ (R05285, EC 1.1.2.8). Catalysed by alcohol dehydrogenase (cytochrome c): E6C72_17530.
  Chloroacetaldehyde <=> Chloroacetic acid. Chloroacetaldehyde + NAD+ + H2O <=> Chloroacetic acid + NADH + H+ (R05286, EC 1.2.1.3). Catalysed by aldehyde dehydrogenase (NAD+): E6C72_17880, E6C72_22830, E6C72_24030, E6C72_28585.
  Chloroacetic acid <=> Glycolate. Chloroacetic acid + H2O <=> Glycolate + Hydrochloric acid (R05287, EC 3.8.1.2, 3.8.1.3). Catalysed by 2-haloacid dehalogenase: E6C72_22810; haloacetate dehalogenase: E6C72_18755.
  4-Methylmuconolactone <=> 3-Methyl-cis,cis-hexadienedioate (R05300, EC 5.5.1.1). Catalysed by muconate cycloisomerase: E6C72_15500, E6C72_25325.
  trans-3-Chloro-2-propene-1-ol <=> trans-3-Chloroallyl aldehyde. trans-3-Chloro-2-propene-1-ol + NAD+ <=> trans-3-Chloroallyl aldehyde + NADH + H+ (R05233, EC 1.1.1.1). Catalysed by alcohol dehydrogenase: E6C72_19490; S-(hydroxymethyl)glutathione dehydrogenase / alcohol dehydrogenase: E6C72_21155; acetaldehyde dehydrogenase / alcohol dehydrogenase: adhE; alcohol dehydrogenase: yiaY.
  trans-3-Chloroallyl aldehyde <=> trans-3-Chloroacrylic acid. trans-3-Chloroallyl aldehyde + H2O <=> trans-3-Chloroacrylic acid + 2 H+ (R05237, EC 1.2.1.3). Catalysed by aldehyde dehydrogenase (NAD+): E6C72_17880, E6C72_22830, E6C72_24030, E6C72_28585.
  cis-3-Chloro-2-propene-1-ol <=> cis-3-Chloroallyl aldehyde. cis-3-Chloro-2-propene-1-ol + NAD+ <=> cis-3-Chloroallyl aldehyde + NADH + H+ (R05234, EC 1.1.1.1). Catalysed by alcohol dehydrogenase: E6C72_19490; S-(hydroxymethyl)glutathione dehydrogenase / alcohol dehydrogenase: E6C72_21155; acetaldehyde dehydrogenase / alcohol dehydrogenase: adhE; alcohol dehydrogenase: yiaY.
  cis-3-Chloroallyl aldehyde <=> cis-3-Chloroacrylic acid. cis-3-Chloroallyl aldehyde + H2O <=> cis-3-Chloroacrylic acid + 2 H+ (R05238, EC 1.2.1.3). Catalysed by aldehyde dehydrogenase (NAD+): E6C72_17880, E6C72_22830, E6C72_24030, E6C72_28585.
  Fluorene <=> Fluoren-9-ol. Fluorene + Oxygen + NADH + H+ <=> Fluoren-9-ol + NAD+ + H2O (R05422, EC 1.14.12.12, 1.14.12.-). Catalysed by naphthalene 1,2-dioxygenase ferredoxin component: E6C72_28685.
  Fluorene <=> (+)-(3S,4R)-cis-3,4-Dihydroxy-3,4-dihydrofluorene. Fluorene + Oxygen + NADH + H+ <=> (+)-(3S,4R)-cis-3,4-Dihydroxy-3,4-dihydrofluorene + NAD+ (R05423, EC 1.14.12.12). Catalysed by naphthalene 1,2-dioxygenase ferredoxin component: E6C72_28685.
  Ethylbenzene <=> Styrene. Ethylbenzene <=> Styrene + 2 H+ (R05424, EC 1.14.12.12). Catalysed by naphthalene 1,2-dioxygenase ferredoxin component: E6C72_28685.
  Phenylacetaldehyde <=> Phenylacetic acid. Phenylacetaldehyde + NAD+ + H2O <=> Phenylacetic acid + NADH + H+ (R02536, EC 1.2.1.39). Catalysed by phenylacetaldehyde dehydrogenase: E6C72_25070.
  Ethylbenzene <=> (S)-1-Phenylethanol. Ethylbenzene + Oxygen + NADH + H+ <=> (S)-1-Phenylethanol + NAD+ + H2O (R05425, EC 1.14.12.12). Catalysed by naphthalene 1,2-dioxygenase ferredoxin component: E6C72_28685.
  Acetophenone <=> 2-Hydroxyacetophenone. 2 Acetophenone + Oxygen <=> 2 2-Hydroxyacetophenone (R05427, EC 1.14.12.12). Catalysed by naphthalene 1,2-dioxygenase ferredoxin component: E6C72_28685.
  Benzoylacetyl-CoA <=> Benzoyl-CoA. Benzoylacetyl-CoA + CoA <=> Benzoyl-CoA + Acetyl-CoA (R05506, EC 2.3.1.16). Catalysed by acetyl-CoA acyltransferase: E6C72_19575.
  (S)-1-Phenylethanol <=> Acetophenone. (S)-1-Phenylethanol + Oxygen + NADH + H+ <=> Acetophenone + NAD+ + 2 H2O (R05426, EC 1.14.12.12). Catalysed by naphthalene 1,2-dioxygenase ferredoxin component: E6C72_28685.
  3-(3-Hydroxyphenyl)propanoic acid <=> 3-(2,3-Dihydroxyphenyl)propanoate. 3-(3-Hydroxyphenyl)propanoic acid + Oxygen + NADH + H+ <=> 3-(2,3-Dihydroxyphenyl)propanoate + H2O + NAD+ (R06786, EC 1.14.13.127). Catalysed by 3-(3-hydroxy-phenyl)propionate hydroxylase: E6C72_02340, E6C72_20400.
  Phenylpropanoate <=> cis-3-(Carboxy-ethyl)-3,5-cyclo-hexadiene-1,2-diol. Phenylpropanoate + Oxygen + NADH + H+ <=> cis-3-(Carboxy-ethyl)-3,5-cyclo-hexadiene-1,2-diol + NAD+ (R06782, EC 1.14.12.19). Catalysed by 3-phenylpropionate/trans-cinnamate dioxygenase ferredoxin reductase component: E6C72_25350, E6C72_28700.
  4-Chlorocatechol <=> 3-Chloro-cis,cis-muconate. 4-Chlorocatechol + Oxygen <=> 3-Chloro-cis,cis-muconate (R04258, EC 1.13.11.1). Catalysed by catechol 1,2-dioxygenase: catA.
  cis-2-Chloro-4-carboxymethylenebut-2-en-1,4-olide <=> 2-Chloromaleylacetate. cis-2-Chloro-4-carboxymethylenebut-2-en-1,4-olide + H2O <=> 2-Chloromaleylacetate (R05511, EC 3.1.1.45). Catalysed by carboxymethylenebutenolidase: E6C72_00565, E6C72_10085, E6C72_18720.
  trans-4-Carboxymethylenebut-2-en-4-olide <=> 2-Maleylacetate. trans-4-Carboxymethylenebut-2-en-4-olide + H2O <=> 2-Maleylacetate (R06838, EC 3.1.1.45). Catalysed by carboxymethylenebutenolidase: E6C72_00565, E6C72_10085, E6C72_18720.
  1-Carboxybiuret <=> Urea-1,3-dicarboxylate. 1-Carboxybiuret + H2O <=> Urea-1,3-dicarboxylate + Ammonia (R12333, EC 3.5.1.131). Catalysed by 1-carboxybiuret hydrolase: E6C72_15835.
  Urea-1-carboxylate <=> CO2. Urea-1-carboxylate + H2O <=> 2 CO2 + 2 Ammonia (R00005, EC 3.5.1.54). Catalysed by allophanate hydrolase: atzF (E6C72_15840), atzF (E6C72_24400).
  Biuret <=> Urea-1-carboxylate. Biuret + H2O <=> Urea-1-carboxylate + Ammonia (R05563, EC 3.5.1.84). Catalysed by biuret amidohydrolase: E6C72_15790, E6C72_15800.
  D-Mannonate <=> 2-Dehydro-3-deoxy-D-gluconate. D-Mannonate <=> 2-Dehydro-3-deoxy-D-gluconate + H2O (R05606, EC 4.2.1.8). Catalysed by mannonate dehydratase: uxuA (E6C72_14075), E6C72_22620, uxuA (E6C72_29660).
  2,5-Dichloro-carboxymethylenebut-2-en-4-olide <=> 2,5-Dichloro-4-oxohex-2-enedioate. 2,5-Dichloro-carboxymethylenebut-2-en-4-olide + H2O <=> 2,5-Dichloro-4-oxohex-2-enedioate (R06835, EC 3.1.1.45). Catalysed by carboxymethylenebutenolidase: E6C72_00565, E6C72_10085, E6C72_18720.
  1-Methylnaphthalene <=> cis-1,2-Dihydroxy-1,2-dihydro-8-methylnaphthalene. 1-Methylnaphthalene + Oxygen + NADH + H+ <=> cis-1,2-Dihydroxy-1,2-dihydro-8-methylnaphthalene + NAD+ (R06909, EC 1.14.12.12). Catalysed by naphthalene 1,2-dioxygenase ferredoxin component: E6C72_28685.
  1-Hydroxymethylnaphthalene <=> 1-Naphthaldehyde. 1-Hydroxymethylnaphthalene + NAD+ <=> 1-Naphthaldehyde + NADH + H+ (R06917, EC 1.1.1.1). Catalysed by alcohol dehydrogenase: E6C72_19490; S-(hydroxymethyl)glutathione dehydrogenase / alcohol dehydrogenase: E6C72_21155; acetaldehyde dehydrogenase / alcohol dehydrogenase: adhE; alcohol dehydrogenase: yiaY.
  (2-Naphthyl)methanol <=> 2-Naphthaldehyde. (2-Naphthyl)methanol + NAD+ <=> 2-Naphthaldehyde + NADH + H+ (R06927, EC 1.1.1.1). Catalysed by alcohol dehydrogenase: E6C72_19490; S-(hydroxymethyl)glutathione dehydrogenase / alcohol dehydrogenase: E6C72_21155; acetaldehyde dehydrogenase / alcohol dehydrogenase: adhE; alcohol dehydrogenase: yiaY.
  (2-Naphthyl)methanol <=> cis-1,2-Dihydroxy-1,2-dihydro-7-hydroxymethylnaphthalene. (2-Naphthyl)methanol + Oxygen + NADH + H+ <=> cis-1,2-Dihydroxy-1,2-dihydro-7-hydroxymethylnaphthalene + NAD+ (R06930, EC 1.14.12.12). Catalysed by naphthalene 1,2-dioxygenase ferredoxin component: E6C72_28685.
  2-Methylnaphthalene <=> cis-1,2-Dihydroxy-1,2-dihydro-7-methylnaphthalene. 2-Methylnaphthalene + Oxygen + NADH + H+ <=> cis-1,2-Dihydroxy-1,2-dihydro-7-methylnaphthalene + NAD+ (R06937, EC 1.14.12.12). Catalysed by naphthalene 1,2-dioxygenase ferredoxin component: E6C72_28685.
  2-Phenylacetamide <=> Phenylacetic acid. 2-Phenylacetamide + H2O <=> Phenylacetic acid + Ammonia (R02540, EC 3.5.1.4). Catalysed by amidase: E6C72_21890, E6C72_24020, E6C72_25085.
  Anthracene <=> Anthracene-cis-1,2-dihydrodiol. Anthracene + Oxygen + NADH + H+ <=> Anthracene-cis-1,2-dihydrodiol + NAD+ (R07704, EC 1.14.12.12). Catalysed by naphthalene 1,2-dioxygenase ferredoxin component: E6C72_28685.
  Nitrobenzene <=> Catechol. Nitrobenzene + Oxygen + NADH + H+ <=> Catechol + Nitrite + NAD+ (R07706, EC 1.14.12.23). Catalysed by naphthalene 1,2-dioxygenase ferredoxin component: E6C72_28685.
  3-Hydroxy-5-oxohexanoate <=> 3-Hydroxy-5-oxohexanoyl-CoA. 3-Hydroxy-5-oxohexanoate + Acetyl-CoA <=> 3-Hydroxy-5-oxohexanoyl-CoA + Acetate (R07832, EC 2.8.3.8). Catalysed by acetate CoA/acetoacetate CoA-transferase alpha subunit: E6C72_18445, E6C72_25840; acetate CoA/acetoacetate CoA-transferase beta subunit: E6C72_18440, E6C72_25845.
  Benzamide <=> Benzoate. Benzamide + H2O <=> Benzoate + Ammonia (R05590, EC 3.5.1.4). Catalysed by amidase: E6C72_21890, E6C72_24020, E6C72_25085.
  Trinitrotoluene <=> 4-Hydroxylamino-2,6-dinitrotoluene. Trinitrotoluene + 2 NADPH + 2 H+ <=> 4-Hydroxylamino-2,6-dinitrotoluene + 2 NADP+ + H2O (R08014, EC 1.-.-.-). Catalysed by N-ethylmaleimide reductase: E6C72_01860, E6C72_07280.
  2,4-Diamino-6-nitrotoluene <=> 2,4-Diamino-6-hydroxylaminotoluene (R08034, EC 1.12.99.6). Catalysed by hydrogenase large subunit: E6C72_20980; hydrogenase small subunit: E6C72_20985; uptake hydrogenase small subunit: E6C72_21035; uptake hydrogenase large subunit: E6C72_21030, E6C72_27540.
  Trinitrotoluene <=> 4-Hydroxylamino-2,6-dinitrotoluene. Trinitrotoluene + 2 NADH + 2 H+ <=> 4-Hydroxylamino-2,6-dinitrotoluene + 2 NAD+ + H2O (R08017, EC 1.-.-.-). Catalysed by N-ethylmaleimide reductase: E6C72_01860, E6C72_07280.
  Trinitrotoluene <=> 2-Hydroxylamino-4,6-dinitrotoluene. Trinitrotoluene + 2 NADH + 2 H+ <=> 2-Hydroxylamino-4,6-dinitrotoluene + 2 NAD+ + H2O (R08042, EC 1.-.-.-). Catalysed by N-ethylmaleimide reductase: E6C72_01860, E6C72_07280.
  2-Fluorobenzoate <=> 2-Fluorocyclohexadiene-cis,cis-1,2-diol-1-carboxylate. 2-Fluorobenzoate + NADH + H+ + Oxygen <=> 2-Fluorocyclohexadiene-cis,cis-1,2-diol-1-carboxylate + NAD+ (R08100, EC 1.14.12.10). Catalysed by benzoate/toluate 1,2-dioxygenase subunit alpha: benA; benzoate/toluate 1,2-dioxygenase subunit beta: benB; benzoate/toluate 1,2-dioxygenase reductase component: E6C72_15475.
  2-Fluorobenzoate <=> 6-Fluorocyclohexadiene-cis,cis-1,2-diol-1-carboxylate. 2-Fluorobenzoate + NADH + H+ + Oxygen <=> 6-Fluorocyclohexadiene-cis,cis-1,2-diol-1-carboxylate + NAD+ (R08101, EC 1.14.12.10). Catalysed by benzoate/toluate 1,2-dioxygenase subunit alpha: benA; benzoate/toluate 1,2-dioxygenase subunit beta: benB; benzoate/toluate 1,2-dioxygenase reductase component: E6C72_15475.
  3-Fluorocatechol <=> 2-Fluoro-cis,cis-muconate. 3-Fluorocatechol + Oxygen <=> 2-Fluoro-cis,cis-muconate (R08114, EC 1.13.11.1). Catalysed by catechol 1,2-dioxygenase: catA.
  5-Fluoromuconolactone <=> 2-Maleylacetate. 5-Fluoromuconolactone + H2O <=> 2-Maleylacetate + Hydrofluoric acid (R08120, EC 3.1.1.45). Catalysed by carboxymethylenebutenolidase: E6C72_00565, E6C72_10085, E6C72_18720.
  4-Fluorocatechol <=> 3-Fluoro-cis,cis-muconate. 4-Fluorocatechol + Oxygen <=> 3-Fluoro-cis,cis-muconate (R08115, EC 1.13.11.1). Catalysed by catechol 1,2-dioxygenase: catA.
  3-Fluoro-cis,cis-muconate <=> 4-Fluoromuconolactone (R08116, EC 5.5.1.1). Catalysed by muconate cycloisomerase: E6C72_15500, E6C72_25325.
  4-Fluoromuconolactone <=> 2-Maleylacetate. 4-Fluoromuconolactone + H2O <=> 2-Maleylacetate + Hydrofluoric acid (R08121, EC 3.1.1.45). Catalysed by carboxymethylenebutenolidase: E6C72_00565, E6C72_10085, E6C72_18720.
  3-Fluorobenzoate <=> 3-Fluorocyclohexadiene-cis,cis-1,2-diol-1-carboxylate. 3-Fluorobenzoate + NADH + Oxygen + H+ <=> 3-Fluorocyclohexadiene-cis,cis-1,2-diol-1-carboxylate + NAD+ (R08108, EC 1.14.12.10). Catalysed by benzoate/toluate 1,2-dioxygenase subunit alpha: benA; benzoate/toluate 1,2-dioxygenase subunit beta: benB; benzoate/toluate 1,2-dioxygenase reductase component: E6C72_15475.
  3-Fluorocyclohexadiene-cis,cis-1,2-diol-1-carboxylate <=> 3-Fluorocatechol. 3-Fluorocyclohexadiene-cis,cis-1,2-diol-1-carboxylate + NAD+ <=> 3-Fluorocatechol + NADH + CO2 + H+ (R08111, EC 1.3.1.25). Catalysed by dihydroxycyclohexadiene carboxylate dehydrogenase: E6C72_15470.
  3-Fluorobenzoate <=> 5-Fluorocyclohexadiene-cis,cis-1,2-diol-1-carboxylate. 3-Fluorobenzoate + NADH + H+ + Oxygen <=> 5-Fluorocyclohexadiene-cis,cis-1,2-diol-1-carboxylate + NAD+ (R08109, EC 1.14.12.10). Catalysed by benzoate/toluate 1,2-dioxygenase subunit alpha: benA; benzoate/toluate 1,2-dioxygenase subunit beta: benB; benzoate/toluate 1,2-dioxygenase reductase component: E6C72_15475.
  5-Fluorocyclohexadiene-cis,cis-1,2-diol-1-carboxylate <=> 4-Fluorocatechol. 5-Fluorocyclohexadiene-cis,cis-1,2-diol-1-carboxylate + NAD+ <=> 4-Fluorocatechol + NADH + CO2 + H+ (R08112, EC 1.3.1.25). Catalysed by dihydroxycyclohexadiene carboxylate dehydrogenase: E6C72_15470.
  4-Fluorobenzoate <=> 4-Fluorocyclohexadiene-cis,cis-1,2-diol-1-carboxylate. 4-Fluorobenzoate + NADH + H+ + Oxygen <=> 4-Fluorocyclohexadiene-cis,cis-1,2-diol-1-carboxylate + NAD+ (R08110, EC 1.14.12.10). Catalysed by benzoate/toluate 1,2-dioxygenase subunit alpha: benA; benzoate/toluate 1,2-dioxygenase subunit beta: benB; benzoate/toluate 1,2-dioxygenase reductase component: E6C72_15475.
  4-Fluorocyclohexadiene-cis,cis-1,2-diol-1-carboxylate <=> 4-Fluorocatechol. 4-Fluorocyclohexadiene-cis,cis-1,2-diol-1-carboxylate + NAD+ <=> 4-Fluorocatechol + NADH + CO2 + H+ (R08113, EC 1.3.1.25). Catalysed by dihydroxycyclohexadiene carboxylate dehydrogenase: E6C72_15470.
  L-Fucose <=> L-Fucono-1,5-lactone. L-Fucose + NAD+ <=> L-Fucono-1,5-lactone + NADH + H+ (R08926, EC 1.1.1.122). Catalysed by D-threo-aldose 1-dehydrogenase: E6C72_22715, E6C72_22940, E6C72_22965.
  L-Fucono-1,5-lactone <=> L-Fuconate. L-Fucono-1,5-lactone + H2O <=> L-Fuconate (R10689, EC 3.1.1.120). Catalysed by L-fucono-1,5-lactonase: E6C72_22960.
  2-Dehydro-3-deoxy-L-fuconate <=> 2,4-Diketo-3-deoxy-L-fuconate. 2-Dehydro-3-deoxy-L-fuconate + NAD+ <=> 2,4-Diketo-3-deoxy-L-fuconate + NADH + H+ (R10690, EC 1.1.1.434). Catalysed by 2-dehydro-3-deoxy-L-fuconate 4-dehydrogenase: E6C72_22985, E6C72_24420.
  Tetrachlorocatechol <=> Tetrachloro-cis,cis-muconate. Tetrachlorocatechol + Oxygen <=> Tetrachloro-cis,cis-muconate (R09134, EC 1.13.11.1). Catalysed by catechol 1,2-dioxygenase: catA.
  2,3,5-Trichlorodienelactone <=> 2,3,5-Trichloromaleylacetate. 2,3,5-Trichlorodienelactone + H2O <=> 2,3,5-Trichloromaleylacetate (R09136, EC 3.1.1.45). Catalysed by carboxymethylenebutenolidase: E6C72_00565, E6C72_10085, E6C72_18720.
  Benzo[a]pyrene <=> Benzo[a]pyrene-cis-9,10-dihydrodiol. Benzo[a]pyrene + Oxygen + NADH + H+ <=> Benzo[a]pyrene-cis-9,10-dihydrodiol + NAD+ (R09159, EC 1.14.12.12). Catalysed by naphthalene 1,2-dioxygenase ferredoxin component: E6C72_28685.
  3-Chloro-2-methyldienelactone <=> 3-Chloro-2-methylmaleylacetate. 3-Chloro-2-methyldienelactone + H2O <=> 3-Chloro-2-methylmaleylacetate (R09220, EC 3.1.1.45). Catalysed by carboxymethylenebutenolidase: E6C72_00565, E6C72_10085, E6C72_18720.
  2-Chloro-5-methyl-cis-dienelactone <=> 2-Chloro-5-methylmaleylacetate. 2-Chloro-5-methyl-cis-dienelactone + H2O <=> 2-Chloro-5-methylmaleylacetate (R09222, EC 3.1.1.45). Catalysed by carboxymethylenebutenolidase: E6C72_00565, E6C72_10085, E6C72_18720.
  2,4-Dinitrotoluene <=> 4-Methyl-5-nitrocatechol. 2,4-Dinitrotoluene + NADH + Oxygen + H+ <=> 4-Methyl-5-nitrocatechol + NAD+ + Nitrite (R09233, EC 1.14.12.24). Catalysed by naphthalene 1,2-dioxygenase ferredoxin component: E6C72_28685.
  Gallate <=> (1E)-4-Oxobut-1-ene-1,2,4-tricarboxylate. Gallate + Oxygen <=> (1E)-4-Oxobut-1-ene-1,2,4-tricarboxylate (R09565, EC 1.13.11.57). Catalysed by gallate dioxygenase: E6C72_16025.
  Ethanol <=> Acetaldehyde. Ethanol + Ubiquinone <=> Acetaldehyde + Ubiquinol (R09479, EC 1.1.5.5). Catalysed by alcohol dehydrogenase (quinone), cytochrome c subunit: E6C72_17970.
  1D-chiro-Inositol <=> 1-Keto-D-chiro-inositol. 1D-chiro-Inositol + NAD+ <=> 1-Keto-D-chiro-inositol + NADH + H+ (R09951, EC 1.1.1.369). Catalysed by myo-inositol 2-dehydrogenase / D-chiro-inositol 1-dehydrogenase: E6C72_13850.
  1-Keto-D-chiro-inositol <=> 2,4,6/3,5-Pentahydroxycyclohexanone (R09952, EC 5.3.99.11). Catalysed by 2-keto-myo-inositol isomerase: E6C72_13845.
  Methanesulfonic acid <=> Sulfite. Methanesulfonic acid + Reduced FMN + Oxygen <=> FMN + Sulfite + H2O + Formaldehyde (R10206, EC 1.14.14.34, 1.14.14.5). Catalysed by FMN reductase: msuE (E6C72_25125); alkanesulfonate monooxygenase: E6C72_16135, ssuD (E6C72_25110).
  Oxamate <=> Ammonia + Oxalate. Oxamate + H2O <=> Oxalate + Ammonia (R11617, EC 3.5.1.126). Catalysed by oxamate amidohydrolase: E6C72_14915.
  3,24-Dioxocholest-4-en-26-oyl-CoA <=> 3-Oxochol-4-en-24-oyl-CoA. 3,24-Dioxocholest-4-en-26-oyl-CoA + CoA <=> 3-Oxochol-4-en-24-oyl-CoA + Propanoyl-CoA (R13467, EC 2.3.1.16). Catalysed by acetyl-CoA acyltransferase: E6C72_19575.
  3,22-Dioxochol-4-en-24-oyl-CoA <=> 3-Oxopregnene-20-carboxyl-CoA. 3,22-Dioxochol-4-en-24-oyl-CoA + CoA <=> 3-Oxopregnene-20-carboxyl-CoA + Acetyl-CoA (R13471, EC 2.3.1.16). Catalysed by acetyl-CoA acyltransferase: E6C72_19575.
  3-[(3aS,4S,5R,7aS)-5-Hydroxy-7a-methyl-1-oxooctahydro-1H-inden-4-yl]-3-oxopropanoyl-CoA <=> (3aS,4S,5R,7aS)-5-Hydroxy-7a-methyl-1-oxooctahydro-1H-indene-4-carboxyl-CoA + Acetyl-CoA. 3-[(3aS,4S,5R,7aS)-5-Hydroxy-7a-methyl-1-oxooctahydro-1H-inden-4-yl]-3-oxopropanoyl-CoA + CoA <=> (3aS,4S,5R,7aS)-5-Hydroxy-7a-methyl-1-oxooctahydro-1H-indene-4-carboxyl-CoA + Acetyl-CoA (R13479, EC 2.3.1.16). Catalysed by acetyl-CoA acyltransferase: E6C72_19575.
  9-Carboxy-6-methyl-3,7-dioxononanoyl-CoA <=> 7-Carboxy-4-methyl-5-oxoheptanoyl-CoA. 9-Carboxy-6-methyl-3,7-dioxononanoyl-CoA + CoA <=> 7-Carboxy-4-methyl-5-oxoheptanoyl-CoA + Acetyl-CoA (R13483, EC 2.3.1.16). Catalysed by acetyl-CoA acyltransferase: E6C72_19575.
  4-Nitrobenzoate <=> 4-Hydroxylaminobenzoate. 4-Nitrobenzoate + 2 NADPH + 2 H+ <=> 4-Hydroxylaminobenzoate + 2 NADP+ + H2O (R13557, EC 1.7.1.-). Catalysed by 4-nitrobenzoate reductase: E6C72_19200.

Other genes on the map:
  E6C72_07590: CoA transferase [K01796; EC 5.1.99.4]
  kduI (E6C72_27885): 5-dehydro-4-deoxy-D-glucuronate isomerase [K01815; EC 5.3.1.17]
  E6C72_22945: fucose-binding protein [K02431; EC 5.1.3.29]
  E6C72_25385: transporter [K02431; EC 5.1.3.29]
  E6C72_00250: 2Fe-2S iron-sulfur cluster binding domain-containing protein [K04755]
  sfnG (E6C72_25130): dimethyl sulfone monooxygenase SfnG [K17228; EC 1.14.14.35]
  E6C72_25020: p-hydroxycinnamoyl CoA hydratase/lyase [K18383; EC 4.1.2.61]
  E6C72_27895: cupin domain-containing protein [K26933; EC 4.2.99.25]

Modules complete in this genome:
  Pentose phosphate pathway, non-oxidative phase, fructose-6P => ribose-5P (M00007)
  Entner-Doudoroff pathway, glucose-6P => glyceraldehyde-3P + pyruvate (M00008)
  Homoprotocatechuate degradation, homoprotocatechuate => 2-oxohept-3-enedioate (M00533)
  Assimilatory nitrate reduction, nitrate => ammonia (M00531)
  Benzoate degradation, benzoate => catechol / methylbenzoate => methylcatechol (M00551)
  Nicotinate degradation, nicotinate => fumarate (M00622)
  Catechol ortho-cleavage, catechol => 3-oxoadipate (M00568)
  Phosphate acetyltransferase-acetate kinase pathway, acetyl-CoA => acetate (M00579)
  CAM (Crassulacean acid metabolism), dark (M00168)
  CAM (Crassulacean acid metabolism), light (M00169)
  Nitrogen fixation, nitrogen => ammonia (M00175)
